# Biosynthesis of cofactors - Chroococcidiopsis thermalis (part 2 of 2)
KEGG pathway cthe01240
Organism: Chroococcidiopsis thermalis (Prokaryotes > Bacteria > Cyanobacteriota > Chroococcidiopsis)
Derived from the reference map by orthology, which does not show that the pathway is active here.

## Cobalamin biosynthesis, cobyrinate a,c-diamide => cobalamin (module M00122, partly present)
(4) Adenosyl cobinamide => Adenosyl cobinamide phosphate. Adenosyl cobinamide + ATP <=> Adenosyl cobinamide phosphate + ADP (R05221, EC 2.7.1.156). Catalysed by adenosylcobinamide kinase / adenosylcobinamide-phosphate guanylyltransferase: Chro_5088. Alternatively: Adenosyl cobinamide + GTP <=> Adenosyl cobinamide phosphate + GDP (R06558, EC 2.7.1.156). Catalysed by adenosylcobinamide kinase / adenosylcobinamide-phosphate guanylyltransferase: Chro_5088.
  Alternative to steps 3-4: Adenosyl cobyrinate hexaamide => Adenosyl cobinamide phosphate. Adenosyl cobyrinate hexaamide + D-1-Aminopropan-2-ol O-phosphate + ATP <=> Adenosyl cobinamide phosphate + ADP + Orthophosphate (R06529, EC 6.3.1.10). Catalysed by adenosylcobinamide-phosphate synthase: Chro_4985.
(5) Adenosyl cobinamide phosphate => Adenosine-GDP-cobinamide. Adenosyl cobinamide phosphate + GTP <=> Adenosine-GDP-cobinamide + Diphosphate (R05222, EC 2.7.7.62). Catalysed by adenosylcobinamide kinase / adenosylcobinamide-phosphate guanylyltransferase: Chro_5088.
(6) New starting compound: Dimethylbenzimidazole => N1-(5-Phospho-alpha-D-ribosyl)-5,6-dimethylbenzimidazole. Reaction R04148. No gene is listed for this step.
(7) N1-(5-Phospho-alpha-D-ribosyl)-5,6-dimethylbenzimidazole => alpha-Ribazole. Reaction R04594. No gene is listed for this step.
(8) Adenosine-GDP-cobinamide + alpha-Ribazole => Cobamide coenzyme. Cobamide coenzyme + GMP <=> Adenosine-GDP-cobinamide + alpha-Ribazole (R05223, EC 2.7.8.26). Catalysed by adenosylcobinamide-GDP ribazoletransferase: Chro_4168.

## Pimeloyl-ACP biosynthesis, BioC-BioH pathway, malonyl-ACP => pimeloyl-ACP (module M00572, partly present)
(1) Malonyl-[acyl-carrier protein] => Malonyl-[acp] methyl ester. Reaction R09543. No gene is listed for this step.
(2) Malonyl-[acp] methyl ester => 3-Ketoglutaryl-[acp] methyl ester. Malonyl-[acp] methyl ester + Malonyl-[acyl-carrier protein] <=> 3-Ketoglutaryl-[acp] methyl ester + CO2 + Acyl-carrier protein (R10115, EC 2.3.1.179). Catalysed by 3-oxoacyl-[acyl-carrier-protein] synthase II: Chro_1216, Chro_1740.
(3) 3-Ketoglutaryl-[acp] methyl ester => 3-Hydroxyglutaryl-[acp] methyl ester. 3-Ketoglutaryl-[acp] methyl ester + NADPH + H+ <=> 3-Hydroxyglutaryl-[acp] methyl ester + NADP+ (R10116, EC 1.1.1.100). Catalysed by 3-oxoacyl-[acyl-carrier protein] reductase: Chro_0471, Chro_5613.
(4) 3-Hydroxyglutaryl-[acp] methyl ester => Enoylglutaryl-[acp] methyl ester. 3-Hydroxyglutaryl-[acp] methyl ester <=> Enoylglutaryl-[acp] methyl ester + H2O (R10117, EC 4.2.1.59). Catalysed by 3-hydroxyacyl-[acyl-carrier-protein] dehydratase: Chro_2265.
(5) Enoylglutaryl-[acp] methyl ester => Glutaryl-[acp] methyl ester. Enoylglutaryl-[acp] methyl ester + NADPH + H+ <=> Glutaryl-[acp] methyl ester + NADP+ (R10118, EC 1.3.1.10). Catalysed by enoyl-[acyl-carrier protein] reductase I: Chro_0552.
(6) Glutaryl-[acp] methyl ester => 3-Ketopimeloyl-[acp] methyl ester. Glutaryl-[acp] methyl ester + Malonyl-[acyl-carrier protein] <=> 3-Ketopimeloyl-[acp] methyl ester + CO2 + Acyl-carrier protein (R10119, EC 2.3.1.179). Catalysed by 3-oxoacyl-[acyl-carrier-protein] synthase II: Chro_1216, Chro_1740.
(7) 3-Ketopimeloyl-[acp] methyl ester => 3-Hydroxypimeloyl-[acp] methyl ester. 3-Ketopimeloyl-[acp] methyl ester + NADPH + H+ <=> 3-Hydroxypimeloyl-[acp] methyl ester + NADP+ (R10120, EC 1.1.1.100). Catalysed by 3-oxoacyl-[acyl-carrier protein] reductase: Chro_0471, Chro_5613.
(8) 3-Hydroxypimeloyl-[acp] methyl ester => Enoylpimeloyl-[acp] methyl ester. 3-Hydroxypimeloyl-[acp] methyl ester <=> Enoylpimeloyl-[acp] methyl ester + H2O (R10121, EC 4.2.1.59). Catalysed by 3-hydroxyacyl-[acyl-carrier-protein] dehydratase: Chro_2265.
(9) Enoylpimeloyl-[acp] methyl ester => Pimeloyl-[acyl-carrier protein] methyl ester. Enoylpimeloyl-[acp] methyl ester + NADPH + H+ <=> Pimeloyl-[acyl-carrier protein] methyl ester + NADP+ (R10122, EC 1.3.1.10). Catalysed by enoyl-[acyl-carrier protein] reductase I: Chro_0552.
(10) Pimeloyl-[acyl-carrier protein] methyl ester => Pimeloyl-[acyl-carrier protein]. Reaction R09725. No gene is listed for this step.

## De novo pyrimidine biosynthesis, glutamine (+ PRPP) => UMP (module M00051, partly present)
(1) L-Glutamine => Carbamoyl phosphate. 2 ATP + L-Glutamine + HCO3- + H2O <=> 2 ADP + Orthophosphate + L-Glutamate + Carbamoyl phosphate (R00575, EC 6.3.5.5). Catalysed by carbamoyl-phosphate synthase large subunit: Chro_2697; carbamoyl-phosphate synthase small subunit: Chro_5289.
(2) Carbamoyl phosphate => N-Carbamoyl-L-aspartate. Carbamoyl phosphate + L-Aspartate <=> Orthophosphate + N-Carbamoyl-L-aspartate (R01397, EC 2.1.3.2). Catalysed by aspartate carbamoyltransferase catalytic subunit: Chro_3464.
(3) N-Carbamoyl-L-aspartate => (S)-Dihydroorotate. (S)-Dihydroorotate + H2O <=> N-Carbamoyl-L-aspartate (R01993, EC 3.5.2.3). Catalysed by dihydroorotase: Chro_5354, Chro_5356.
(4) (S)-Dihydroorotate => Orotate. (S)-Dihydroorotate + Fumarate <=> Orotate + Succinate (R01867, EC 1.3.98.1). Catalysed by dihydroorotate dehydrogenase (fumarate): Chro_4406. Alternatively: (S)-Dihydroorotate + Quinone <=> Orotate + Hydroquinone (R01868, EC 1.3.5.2). Catalysed by dihydroorotate dehydrogenase: Chro_4865.
(5) Orotate + 5-Phospho-alpha-D-ribose 1-diphosphate => Orotidine 5'-phosphate. Orotidine 5'-phosphate + Diphosphate <=> Orotate + 5-Phospho-alpha-D-ribose 1-diphosphate (R01870, EC 2.4.2.10). Catalysed by orotate phosphoribosyltransferase: Chro_0893; uridine monophosphate synthetase: Chro_2221.
(6) Orotidine 5'-phosphate => UMP. Orotidine 5'-phosphate <=> UMP + CO2 (R00965, EC 4.1.1.23). Catalysed by orotidine-5'-phosphate decarboxylase: Chro_2993; uridine monophosphate synthetase: Chro_2221.

## Ubiquinone biosynthesis, prokaryotes, chorismate (+ polyprenyl-PP) => ubiquinol (module M00117, partly present)
(1) Chorismate <=> 4-Hydroxybenzoate. 4-Hydroxybenzoate + Pyruvate <=> Chorismate (R01302, EC 4.1.3.40). Catalysed by chorismate lyase: Chro_0578.
(2) 4-Hydroxybenzoate + all-trans-Polyprenyl diphosphate => 4-Hydroxy-3-polyprenylbenzoate. all-trans-Polyprenyl diphosphate + 4-Hydroxybenzoate <=> 4-Hydroxy-3-polyprenylbenzoate + Diphosphate (R05000, EC 2.5.1.39). Catalysed by 4-hydroxybenzoate polyprenyltransferase: Chro_1665.
(3) 4-Hydroxy-3-polyprenylbenzoate => 2-Polyprenylphenol. 2-Polyprenylphenol + CO2 <=> 4-Hydroxy-3-polyprenylbenzoate (R04985, EC 4.1.1.98). Catalysed by 4-hydroxy-3-polyprenylbenzoate decarboxylase: Chro_0293; flavin prenyltransferase: Chro_4885.
(4) 2-Polyprenylphenol => 2-Polyprenyl-6-hydroxyphenol. Reaction R08768. No gene is listed for this step.
(5) 2-Polyprenyl-6-hydroxyphenol => 2-Polyprenyl-6-methoxyphenol. 2-Polyprenyl-6-hydroxyphenol + S-Adenosyl-L-methionine <=> 2-Polyprenyl-6-methoxyphenol + S-Adenosyl-L-homocysteine (R08769, EC 2.1.1.222). Catalysed by 2-polyprenyl-6-hydroxyphenyl methylase / 3-demethylubiquinone-9 3-methyltransferase: Chro_1700.
(6) 2-Polyprenyl-6-methoxyphenol => 2-Methoxy-6-all-trans-polyprenyl-1,4-benzoquinol. 2-Polyprenyl-6-methoxyphenol + Oxygen <=> 2-Methoxy-6-all-trans-polyprenyl-1,4-benzoquinol + H2O (R12658, EC 1.14.13.-). Catalysed by 2-octaprenyl-6-methoxyphenol hydroxylase: Chro_0996.
(7) 2-Methoxy-6-all-trans-polyprenyl-1,4-benzoquinol => 5-Methoxy-2-methyl-3-(all-trans-polyprenyl)benzene-1,4-diol. Reaction R09737. No gene is listed for this step.
(8) 5-Methoxy-2-methyl-3-(all-trans-polyprenyl)benzene-1,4-diol => 3-Demethylubiquinol. Reaction R12067. No gene is listed for this step.
(9) 3-Demethylubiquinol => Ubiquinol. S-Adenosyl-L-methionine + 3-Demethylubiquinol <=> S-Adenosyl-L-homocysteine + Ubiquinol (R12657, EC 2.1.1.64). Catalysed by 2-polyprenyl-6-hydroxyphenyl methylase / 3-demethylubiquinone-9 3-methyltransferase: Chro_1700.

## Thiamine biosynthesis, prokaryotes, AIR (+ DXP/tyrosine) => TMP/TPP (module M00127, partly present)
(1) Sulfur-carrier protein => Adenylyl-[sulfur-carrier protein]. Reaction R07459. No gene is listed for this step.
(2) Adenylyl-[sulfur-carrier protein] => Thiocarboxy-[sulfur-carrier protein]. Reaction R07461. No gene is listed for this step.
(3) New starting compound: L-Tyrosine => Iminoglycine. Reaction R10246. No gene is listed for this step.
(4) 1-Deoxy-D-xylulose 5-phosphate + Iminoglycine + Thiocarboxy-[sulfur-carrier protein] => 2-[(2R,5Z)-2-Carboxy-4-methylthiazol-5(2H)-ylidene]ethyl phosphate. 1-Deoxy-D-xylulose 5-phosphate + Iminoglycine + Thiocarboxy-[sulfur-carrier protein] <=> 2-[(2R,5Z)-2-Carboxy-4-methylthiazol-5(2H)-ylidene]ethyl phosphate + Sulfur-carrier protein + 2 H2O (R10247, EC 2.8.1.10). Catalysed by thiazole synthase: Chro_4181.
(5) 2-[(2R,5Z)-2-Carboxy-4-methylthiazol-5(2H)-ylidene]ethyl phosphate => 2-(2-Carboxy-4-methylthiazol-5-yl)ethyl phosphate. Reaction R09977. No gene is listed for this step.
(6) New starting compound: Aminoimidazole ribotide => 4-Amino-2-methyl-5-(phosphooxymethyl)pyrimidine. Aminoimidazole ribotide + S-Adenosyl-L-methionine <=> 4-Amino-2-methyl-5-(phosphooxymethyl)pyrimidine + 5'-Deoxyadenosine + L-Methionine + Formate + CO (R03472, EC 4.1.99.17). Catalysed by phosphomethylpyrimidine synthase: Chro_2606.
(7) 4-Amino-2-methyl-5-(phosphooxymethyl)pyrimidine => 4-Amino-5-hydroxymethyl-2-methylpyrimidine diphosphate. ATP + 4-Amino-2-methyl-5-(phosphooxymethyl)pyrimidine <=> ADP + 4-Amino-5-hydroxymethyl-2-methylpyrimidine diphosphate (R04509, EC 2.7.4.7). Catalysed by hydroxymethylpyrimidine/phosphomethylpyrimidine kinase: Chro_2832.
(8) 4-Amino-5-hydroxymethyl-2-methylpyrimidine diphosphate + 2-(2-Carboxy-4-methylthiazol-5-yl)ethyl phosphate => Thiamin monophosphate. 4-Amino-5-hydroxymethyl-2-methylpyrimidine diphosphate + 2-(2-Carboxy-4-methylthiazol-5-yl)ethyl phosphate <=> Thiamin monophosphate + Diphosphate + CO2 (R10712, EC 2.5.1.3). Catalysed by thiamine-phosphate pyrophosphorylase: Chro_1971.
(9) Thiamin monophosphate => Thiamin diphosphate. ATP + Thiamin monophosphate <=> ADP + Thiamin diphosphate (R00617, EC 2.7.4.16). Catalysed by thiamine-monophosphate kinase: Chro_4727.

## C1-unit interconversion, prokaryotes (module M00140, partly present)
(1) Tetrahydrofolate => 5,10-Methylenetetrahydrofolate. 5,10-Methylenetetrahydrofolate + Glycine + H2O <=> Tetrahydrofolate + L-Serine (R00945, EC 2.1.2.1). Catalysed by glycine hydroxymethyltransferase: Chro_3071.
(2) 5,10-Methylenetetrahydrofolate <=> 5,10-Methenyltetrahydrofolate. 5,10-Methylenetetrahydrofolate + NADP+ <=> 5,10-Methenyltetrahydrofolate + NADPH (R01220, EC 1.5.1.5). Catalysed by methylenetetrahydrofolate dehydrogenase (NADP+) / methenyltetrahydrofolate cyclohydrolase: Chro_1389.
(3) 5,10-Methenyltetrahydrofolate <=> 10-Formyltetrahydrofolate. 5,10-Methenyltetrahydrofolate + H2O <=> 10-Formyltetrahydrofolate + H+ (R01655, EC 3.5.4.9). Catalysed by methylenetetrahydrofolate dehydrogenase (NADP+) / methenyltetrahydrofolate cyclohydrolase: Chro_1389.
(4) 10-Formyltetrahydrofolate => Tetrahydrofolate. Reaction R00943. No gene is listed for this step.

## Further reactions
  Coproporphyrin III => Fe-coproporphyrin III. Fe-coproporphyrin III + 2 H+ <=> Coproporphyrin III + Fe2+ (R11329, EC 4.99.1.9). Catalysed by protoporphyrin/coproporphyrin ferrochelatase: Chro_2904, Chro_4773.
  L-Tryptophan => L-Formylkynurenine. L-Tryptophan + Oxygen <=> L-Formylkynurenine (R00678, EC 1.13.11.11). Catalysed by tryptophan 2,3-dioxygenase: Chro_1533.
  D-Fructose 6-phosphate => D-Mannose 6-phosphate. D-Mannose 6-phosphate <=> D-Fructose 6-phosphate (R00772, EC 5.3.1.8). Catalysed by mannose-6-phosphate isomerase: Chro_4792, Chro_5171.
  D-Mannose 1-phosphate => GDP-mannose. GTP + D-Mannose 1-phosphate <=> Diphosphate + GDP-mannose (R00885, EC 2.7.7.13). Catalysed by mannose-1-phosphate guanylyltransferase: Chro_2980.
  7,8-Dihydroneopterin => 6-(Hydroxymethyl)-7,8-dihydropterin. 7,8-Dihydroneopterin <=> Glycolaldehyde + 6-(Hydroxymethyl)-7,8-dihydropterin (R03504, EC 4.1.2.25). Catalysed by 7,8-dihydroneopterin aldolase/epimerase/oxygenase: Chro_0581.
  6-(Hydroxymethyl)-7,8-dihydropterin => Dihydropteroate. 6-(Hydroxymethyl)-7,8-dihydropterin + 4-Aminobenzoate <=> Dihydropteroate + H2O (R03066, EC 2.5.1.15). Catalysed by dihydropteroate synthase: Chro_2959.
  6-Hydroxymethyl-7,8-dihydropterin diphosphate => Dihydropteroate. 6-Hydroxymethyl-7,8-dihydropterin diphosphate + 4-Aminobenzoate <=> Diphosphate + Dihydropteroate (R03067, EC 2.5.1.15). Catalysed by dihydropteroate synthase: Chro_2959.
  Dihydropteroate => Dihydrofolate. ATP + Dihydropteroate + L-Glutamate <=> ADP + Orthophosphate + Dihydrofolate (R02237, EC 6.3.2.12, 6.3.2.17). Catalysed by dihydrofolate synthase / folylpolyglutamate synthase: Chro_3433.
  D-Glucose 1-phosphate => UDP-glucose. UTP + D-Glucose 1-phosphate <=> Diphosphate + UDP-glucose (R00289, EC 2.7.7.9). Catalysed by UTP---glucose-1-phosphate uridylyltransferase: Chro_2980.
  UDP-glucose => UDP-glucuronate. UDP-glucose + H2O + 2 NAD+ <=> UDP-glucuronate + 2 NADH + 2 H+ (R00286, EC 1.1.1.22). Catalysed by UDPglucose 6-dehydrogenase: Chro_3979.
  L-Gulonate => L-Gulono-1,4-lactone. L-Gulono-1,4-lactone + H2O <=> L-Gulonate (R02933, EC 3.1.1.17). Catalysed by gluconolactonase: Chro_1269, Chro_2173.
  3-Amino-2-oxopropyl phosphate => Pyridoxine phosphate. 3-Amino-2-oxopropyl phosphate + 1-Deoxy-D-xylulose 5-phosphate <=> Pyridoxine phosphate + Orthophosphate + 2 H2O (R05838, EC 2.6.99.2). Catalysed by pyridoxine 5-phosphate synthase: Chro_1385, Chro_4954.
  Pyridoxine phosphate => Pyridoxal phosphate. Pyridoxine phosphate + Oxygen <=> Hydrogen peroxide + Pyridoxal phosphate (R00278, EC 1.4.3.5). Catalysed by pyridoxamine 5'-phosphate oxidase: Chro_4491, Chro_4970.
  Thiamin monophosphate => Thiamine. Thiamin monophosphate + H2O <=> Thiamine + Orthophosphate (R02135, EC 3.1.3.1). Catalysed by alkaline phosphatase: Chro_4232.
  5-Amino-6-(1-D-ribitylamino)uracil => 5-Amino-5-(4-hydroxybenzyl)-6-(D-ribitylimino)-5,6-dihydrouracil. 5-Amino-6-(1-D-ribitylamino)uracil + L-Tyrosine + S-Adenosyl-L-methionine <=> 5-Amino-5-(4-hydroxybenzyl)-6-(D-ribitylimino)-5,6-dihydrouracil + Iminoglycine + L-Methionine + 5'-Deoxyadenosine (R12161, EC 2.5.1.147). Catalysed by 5-amino-6-(D-ribitylamino)uracil---L-tyrosine 4-hydroxyphenyl transferase: Chro_1933.
  5-Amino-5-(4-hydroxybenzyl)-6-(D-ribitylimino)-5,6-dihydrouracil => 7,8-Didemethyl-8-hydroxy-5-deazariboflavin. 5-Amino-5-(4-hydroxybenzyl)-6-(D-ribitylimino)-5,6-dihydrouracil + S-Adenosyl-L-methionine <=> 7,8-Didemethyl-8-hydroxy-5-deazariboflavin + Ammonia + L-Methionine + 5'-Deoxyadenosine (R12162, EC 4.3.1.32). Catalysed by 7,8-didemethyl-8-hydroxy-5-deazariboflavin synthase: Chro_4336.
  6-Amino-6-deoxyfutalosine => Futalosine. 6-Amino-6-deoxyfutalosine + H2O <=> Futalosine + Ammonia (R10695, EC 3.5.4.40). Catalysed by aminodeoxyfutalosine deaminase: Chro_5078.
  (2R)-O-Phospho-3-sulfolactate => (2R)-3-Sulfolactate. (2R)-O-Phospho-3-sulfolactate + H2O <=> (2R)-3-Sulfolactate + Orthophosphate (R05789, EC 3.1.3.71). Catalysed by 2-phosphosulfolactate phosphatase: Chro_1189, Chro_2949.
  3-Aminopropanal => beta-Alanine. 3-Aminopropanal + NAD+ + H2O <=> beta-Alanine + NADH + H+ (R00904, EC 1.2.1.3). Catalysed by aldehyde dehydrogenase (NAD+): Chro_5499.
  8-Amino-7-(carboxyamino)nonanoate => Dethiobiotin. 8-Amino-7-(carboxyamino)nonanoate + ATP <=> Dethiobiotin + ADP + Orthophosphate (R12934, EC 6.3.3.3). Catalysed by dethiobiotin synthetase: Chro_0506.
  gamma-L-Glutamyl-L-cysteine => Glutathione. ATP + gamma-L-Glutamyl-L-cysteine + Glycine <=> ADP + Orthophosphate + Glutathione (R00497, EC 6.3.2.3). Catalysed by glutathione synthase: Chro_1729.
  7,8-Dihydroneopterin 3'-triphosphate => 7,8-Dihydroneopterin. 7,8-Dihydroneopterin 3'-triphosphate + 3 H2O <=> 7,8-Dihydroneopterin + 3 Orthophosphate (R04620, EC 3.1.3.1). Catalysed by alkaline phosphatase: Chro_4232; alkaline phosphatase D: Chro_0947, Chro_4760.
  Chorismate => 4-Amino-4-deoxychorismate. Chorismate + L-Glutamine <=> 4-Amino-4-deoxychorismate + L-Glutamate (R01716, EC 2.6.1.85). Catalysed by para-aminobenzoate synthetase component I: Chro_1695.
  4-Amino-4-deoxychorismate => 4-Aminobenzoate. 4-Amino-4-deoxychorismate <=> 4-Aminobenzoate + Pyruvate (R05553, EC 4.1.3.38). Catalysed by 4-amino-4-deoxychorismate lyase: Chro_4172.
  Phytyl diphosphate + Homogentisate => 2-Methyl-6-phytylquinol. Phytyl diphosphate + Homogentisate <=> 2-Methyl-6-phytylquinol + Diphosphate + CO2 (R07500, EC 2.5.1.115). Catalysed by homogentisate phytyltransferase / homogentisate geranylgeranyltransferase: Chro_0306.
  2,3-Dimethyl-5-phytylquinol <=> gamma-Tocopherol (R07502, EC 5.5.1.24). Catalysed by tocopherol cyclase: Chro_1644.
  gamma-Tocopherol => alpha-Tocopherol. S-Adenosyl-L-methionine + gamma-Tocopherol <=> S-Adenosyl-L-homocysteine + alpha-Tocopherol (R07236, EC 2.1.1.95). Catalysed by tocopherol O-methyltransferase: Chro_0307.
  2-Methyl-6-phytylquinol <=> delta-Tocopherol (R07503, EC 5.5.1.24). Catalysed by tocopherol cyclase: Chro_1644.
  delta-Tocopherol => beta-Tocopherol. delta-Tocopherol + S-Adenosyl-L-methionine <=> beta-Tocopherol + S-Adenosyl-L-homocysteine (R07504, EC 2.1.1.95). Catalysed by tocopherol O-methyltransferase: Chro_0307.
  Heme => Heme O. Heme + H2O + trans,trans-Farnesyl diphosphate <=> Heme O + Diphosphate (R07411, EC 2.5.1.141). Catalysed by heme o synthase: Chro_4047.
  Heme O => Heme A. Heme O + H2O + 2 Acceptor <=> Heme A + 2 Reduced acceptor (R07412, EC 1.17.99.9). Catalysed by heme a synthase: Chro_4048.
  GTP => 7,8-Dihydroneopterin 3'-triphosphate. GTP + H2O <=> 7,8-Dihydroneopterin 3'-triphosphate + Formate (R00424, EC 3.5.4.16). Catalysed by GTP cyclohydrolase IA: Chro_1550, Chro_3790.
  7,8-Dihydroneopterin 3'-triphosphate => 6-Pyruvoyltetrahydropterin. 7,8-Dihydroneopterin 3'-triphosphate <=> 6-Pyruvoyltetrahydropterin + Triphosphate (R04286, EC 4.2.3.12). Catalysed by 6-pyruvoyltetrahydropterin/6-carboxytetrahydropterin synthase: Chro_0325.
  4-Methyl-5-(2-phosphooxyethyl)thiazole + 4-Amino-5-hydroxymethyl-2-methylpyrimidine diphosphate => Thiamin monophosphate. 4-Amino-5-hydroxymethyl-2-methylpyrimidine diphosphate + 4-Methyl-5-(2-phosphooxyethyl)thiazole <=> Diphosphate + Thiamin monophosphate (R03223, EC 2.5.1.3). Catalysed by thiamine-phosphate pyrophosphorylase: Chro_1971.
  NAD+ => NADP+. ATP + NAD+ <=> ADP + NADP+ (R00104, EC 2.7.1.23). Catalysed by NAD+ kinase: Chro_2048, Chro_2249.
  Tetrahydrofolate <=> THF-L-glutamate. ATP + Tetrahydrofolate + L-Glutamate <=> ADP + Orthophosphate + THF-L-glutamate (R00942, EC 6.3.2.17). Catalysed by dihydrofolate synthase / folylpolyglutamate synthase: Chro_3433.
  UDP-glucuronate <=> UDP-D-galacturonate (R01385, EC 5.1.3.6). Catalysed by UDP-glucuronate 4-epimerase: Chro_0096.
  Thiamine => 5-(2-Hydroxyethyl)-4-methylthiazole + 4-Amino-5-hydroxymethyl-2-methylpyrimidine. Thiamine + H2O <=> 4-Amino-5-hydroxymethyl-2-methylpyrimidine + 5-(2-Hydroxyethyl)-4-methylthiazole + H+ (R02133, EC 3.5.99.2). Catalysed by thiaminase (transcriptional activator TenA): Chro_2842.
  4-Amino-5-hydroxymethyl-2-methylpyrimidine => 4-Amino-2-methyl-5-(phosphooxymethyl)pyrimidine. ATP + 4-Amino-5-hydroxymethyl-2-methylpyrimidine <=> ADP + 4-Amino-2-methyl-5-(phosphooxymethyl)pyrimidine (R03471, EC 2.7.1.49). Catalysed by hydroxymethylpyrimidine/phosphomethylpyrimidine kinase: Chro_2832.
  Enzyme N6-(dihydrolipoyl)lysine <=> Enzyme N6-(lipoyl)lysine. Enzyme N6-(dihydrolipoyl)lysine + NAD+ <=> Enzyme N6-(lipoyl)lysine + NADH + H+ (R07618, EC 1.8.1.4). Catalysed by dihydrolipoyl dehydrogenase: Chro_2880.
  L-Methionine => S-Adenosyl-L-methionine. Orthophosphate + Diphosphate + S-Adenosyl-L-methionine <=> ATP + L-Methionine + H2O (R00177, EC 2.5.1.6). Catalysed by S-adenosylmethionine synthetase: Chro_2471, Chro_5498.
  Nicotinate => Nicotinate D-ribonucleotide. Nicotinate D-ribonucleotide + Diphosphate + ADP + Orthophosphate <=> Nicotinate + 5-Phospho-alpha-D-ribose 1-diphosphate + ATP + H2O + H+ (R01724, EC 6.3.4.21). Catalysed by nicotinate phosphoribosyltransferase: Chro_0046.
  Cob(I)alamin => Cobamide coenzyme. ATP + Cob(I)alamin <=> Triphosphate + Cobamide coenzyme (R01492, EC 2.5.1.17). Catalysed by cob(I)alamin adenosyltransferase: Chro_0249; cob(I)alamin adenosyltransferase: Chro_2387, Chro_2546.
  3-(4-Hydroxyphenyl)pyruvate => Homogentisate. 3-(4-Hydroxyphenyl)pyruvate + Oxygen <=> Homogentisate + CO2 (R02521, EC 1.13.11.27). Catalysed by 4-hydroxyphenylpyruvate dioxygenase: Chro_1460, Chro_3313.
  L-Cysteine => [Enzyme]-S-sulfanylcysteine. [Enzyme]-cysteine + L-Cysteine <=> [Enzyme]-S-sulfanylcysteine + L-Alanine (R07460, EC 2.8.1.7). Catalysed by cysteine desulfurase: Chro_0154, Chro_3394, Chro_4587.
  Octanoic acid => [Lipoyl-carrier protein E2]-N6-octanoyl-L-lysine. ATP + Octanoic acid + Lipoyl-carrier protein E2 <=> [Lipoyl-carrier protein E2]-N6-octanoyl-L-lysine + AMP + Diphosphate (R12429, EC 6.3.1.20). Catalysed by lipoate---protein ligase: Chro_4728.
  THF-polyglutamate <=> THF-polyglutamate. ATP + THF-polyglutamate(n) + L-Glutamate <=> ADP + Orthophosphate + THF-polyglutamate(n+1) (R04241, EC 6.3.2.17). Catalysed by dihydrofolate synthase / folylpolyglutamate synthase: Chro_3433.

## Other genes on the map
  Chro_0347: 2-amino-4-hydroxy-6-hydroxymethyldihydropteridin epyrophosphokinase [K00950; EC 2.7.6.3]

## Modules complete in this genome
  Adenine ribonucleotide biosynthesis, IMP => ADP,ATP (M00049)
  Pyrimidine ribonucleotide biosynthesis, UMP => UDP/UTP,CDP/CTP (M00052)
  NAD biosynthesis, aspartate => quinolinate => NAD (M00115)
  Pantothenate biosynthesis, valine/L-aspartate => pantothenate (M00119)
  Coenzyme A biosynthesis, pantothenate => CoA (M00120)
  Heme biosynthesis, plants and bacteria, glutamate => heme (M00121)
  Biotin biosynthesis, pimeloyl-ACP/CoA => biotin (M00123)
  Lipoic acid biosynthesis, plants and bacteria, octanoyl-ACP => dihydrolipoyl-E2/H (M00881)
  Molybdenum cofactor biosynthesis, GTP => molybdenum cofactor (M00880)
